One subsystem of AGORA2 Staphylococcus aureus M0415, a genome-scale metabolic model of Staphylococcus aureus M0415, version 2.01: 20 reactions and 19 genes.

1. Deoxyribokinase, EC 2.7.1.15
   ATP + 2-deoxy-D-ribose → 2-deoxy-D-ribose 5-phosphate(2-) + ADP + H+  (cytosol)
   Genes: B963_RS08565

2. 2-Deoxy-D-ribose-5-phosphate acetaldehyde-lyase, EC 4.1.2.4
   2-deoxy-D-ribose 5-phosphate(2-) ⇌ Acetaldehyde + Glyceraldehyde 3-phosphate  (cytosol)
   Genes: B963_RS04510 or B963_RS07930

3. Transaldolase, EC 2.2.1.2
   Glyceraldehyde 3-phosphate + Sedoheptulose 7-phosphate ⇌ D-Erythrose 4-phosphate + D-Fructose 6-phosphate  (cytosol)
   Genes: 1224930.3.2431_41.peg

4. Sedoheptulose 1,7-bisphosphate D-glyceraldehyde-3-phosphate-lyase, EC 4.1.2.13
   Sedoheptulose 1,7-bisphosphate ⇌ Dihydroxyacetone phosphate + D-Erythrose 4-phosphate  (cytosol)
   Genes: B963_RS04450 or B963_RS06795

5. Transketolase, EC 2.2.1.1
   D-Erythrose 4-phosphate + D-xylulose 5-phosphate(2-) ⇌ D-Fructose 6-phosphate + Glyceraldehyde 3-phosphate  (cytosol)
   Genes: 1224930.3.2006_42.peg

6. Transketolase, EC 2.2.1.1
   alpha-D-Ribose 5-phosphate + D-xylulose 5-phosphate(2-) ⇌ Glyceraldehyde 3-phosphate + Sedoheptulose 7-phosphate  (cytosol)
   Genes: 1224930.3.2006_42.peg

7. ATPSedoheptulose 7-phosphate 1-phosphotransferase, EC 2.7.1.11
   ATP + Sedoheptulose 7-phosphate → ADP + H+ + Sedoheptulose 1,7-bisphosphate  (cytosol)
   Genes: B963_RS15845

8. 2-Deoxy-D-Ribose 1-Phosphate 1, 5-Phosphomutase Ec:5.4.2.7
   2-Deoxy-D-ribose 1-phosphate ⇌ 2-deoxy-D-ribose 5-phosphate(2-)  (cytosol)
   Genes: B963_RS07935

9. glucose 6-phosphate dehydrogenase
   D-Glucose 6-phosphate + NADP+ → 6-phospho-D-glucono-1,5-lactone + H+ + NADPH  (cytosol)
   Genes: B963_RS14945

10. 6-Phosphogluconolactonase, EC 3.1.1.31
   6-phospho-D-glucono-1,5-lactone + H2O → 6-Phospho-D-gluconate + H+  (cytosol)
   Genes: 1224930.3.2574_32.peg

11. Phosphogluconate Dehydrogenase, EC 1.1.1.351, 1.1.1.44
   6-Phospho-D-gluconate + NADP+ → CO2 + NADPH + D-ribulose 5-phosphate(2-)  (cytosol)
   Genes: 1224930.3.2175_18.peg

12. Ribulose 5-Phosphate 3-Epimerase, EC 5.1.3.1
   D-ribulose 5-phosphate(2-) ⇌ D-xylulose 5-phosphate(2-)  (cytosol)
   Genes: B963_RS13545

13. Ribose-5-Phosphate Isomerase, EC 5.3.1.6
   alpha-D-Ribose 5-phosphate ⇌ D-ribulose 5-phosphate(2-)  (cytosol)
   Genes: B963_RS05475

14. gluconokinase, EC 2.7.1.12
   ATP + D-gluconate → 6-Phospho-D-gluconate + ADP + H+  (cytosol)
   Genes: B963_RS06295

15. Phosphopentomutase, EC 5.4.2.-, 5.4.2.2, 5.4.2.7
   alpha-D-Ribose 1-phosphate ⇌ alpha-D-Ribose 5-phosphate  (cytosol)
   Genes: B963_RS07935

16. Phosphoribosylpyrophosphate Synthetase, EC 2.7.6.1
   ATP + alpha-D-Ribose 5-phosphate ⇌ AMP + H+ + 5-Phospho-alpha-D-ribose 1-diphosphate  (cytosol)
   Genes: B963_RS09575

17. Ribokinase, EC 2.7.1.15
   ATP + D-ribose → ADP + H+ + alpha-D-Ribose 5-phosphate  (cytosol)
   Genes: B963_RS08565

18. D-Ribulokinase, EC 2.7.1.47
   ATP + D-ribulose → ADP + H+ + D-ribulose 5-phosphate(2-)  (cytosol)
   Genes: B963_RS09900

19. L-ribulokinase (L-ribulose), EC 2.7.1.16
   ATP + L-Ribulose → ADP + H+ + L-Ribulose 5-phosphate  (cytosol)
   Genes: B963_RS09900

20. Xylitol Dehydrogenase (D-Xyulose-Forming), EC 1.1.1.9
   NAD+ + xylitol ⇌ H+ + NADH + D-xylulose  (cytosol)
   Genes: B963_RS08485 or B963_RS08505

Subsystem: Pentose phosphate pathway